Retinol metabolism in Limosilactobacillus reuteri
Subsystem of Lactobacillus reuteri strain 105w (Tjmoutinho/Lactobacillus), a genome-scale metabolic model of Limosilactobacillus reuteri. It holds 4 reactions and 5 genes.
The model file names no subsystems; reactions are grouped by the subsystem or pathway that their identifiers have in BiGG, VMH, KEGG or MetaCyc, so a group may be only a fragment of its pathway.

- Palmitoyl-CoA + Retinol ⇌ CoA + Retinol palmitate in the cytosol. Palmitoyl-CoA:retinol O-acyltransferase (EC 2.3.1.76), encoded by 1598_._339_._peg_._765.
- Retinol + Acyl-CoA ⇌ CoA + H+ + Retinyl ester in the cytosol. Acyl-CoA:retinol O-acyltransferase (EC 2.3.1.76), encoded by 1598_._339_._peg_._765.
- NAD + Retinol ⇌ NADH + H+ + Retinal in the cytosol. Retinol:NAD+ oxidoreductase (EC 1.1.1.1, 1.1.1.105), encoded by 1598_._339_._peg_._1747 or 1598_._339_._peg_._296 or 1598_._339_._peg_._596 or 1598_._339_._peg_._842.
- Palmitoyl-CoA + 11-cis-Retinol ⇌ CoA + 11-cis-Retinyl palmitate in the cytosol. Palmitoyl-CoA:retinol O-acyltransferase (EC 2.3.1.76), encoded by 1598_._339_._peg_._765.

Genes: 1598_._339_._peg_._765, 1598_._339_._peg_._1747, 1598_._339_._peg_._296, 1598_._339_._peg_._596, 1598_._339_._peg_._842